One subsystem of AGORA2 Lachnospira nov ERR1022394, a genome-scale metabolic model of Lachnospira nov ERR1022394, version 2.01: 111 reactions and 114 genes.
Reactions are grouped by the subsystem they have in other AGORA2 strains.

reaction | equation | compartment | EC | gene rule | PMID
Demand for ATP, Cytosolic | ATP + H2O → ADP + H+ + phosphate | cytoplasm | - | - | -
DNA replication | → DNA replication | cytoplasm | - | (ERR1022394.contigs.RAST.CDS.1931 or ERR1022394.contigs.RAST.CDS.2071 or ERR1022394.contigs.RAST.CDS.2219) and (ERR1022394.contigs.RAST.CDS.1045 or ERR1022394.contigs.RAST.CDS.2190 or ERR1022394.contigs.RAST.CDS.1338) and ERR1022394.contigs.RAST.CDS.694 and ERR1022394.contigs.RAST.CDS.574 and ERR1022394.contigs.RAST.CDS.698 and ERR1022394.contigs.RAST.CDS.2822 and unknown gene and ERR1022394.contigs.RAST.CDS.2363 and ERR1022394.contigs.RAST.CDS.2933 and unknown genes and ERR1022394.contigs.RAST.CDS.2976 and ERR1022394.contigs.RAST.CDS.2969 and ERR1022394.contigs.RAST.CDS.699 and ERR1022394.contigs.RAST.CDS.753 and ERR1022394.contigs.RAST.CDS.2984 and (ERR1022394.contigs.RAST.CDS.77 or ERR1022394.contigs.RAST.CDS.1075 or ERR1022394.contigs.RAST.CDS.2998 or ERR1022394.contigs.RAST.CDS.307 or ERR1022394.contigs.RAST.CDS.66) and unknown gene and (ERR1022394.contigs.RAST.CDS.695 or ERR1022394.contigs.RAST.CDS.2985) and (ERR1022394.contigs.RAST.CDS.1083 or ERR1022394.contigs.RAST.CDS.3134) and ERR1022394.contigs.RAST.CDS.2271 and ERR1022394.contigs.RAST.CDS.2934 and (ERR1022394.contigs.RAST.CDS.379 or ERR1022394.contigs.RAST.CDS.399) | -
Protein biosynthesis | → Protein biosynthesis | cytoplasm | - | ERR1022394.contigs.RAST.CDS.700 and ERR1022394.contigs.RAST.CDS.714 and ERR1022394.contigs.RAST.CDS.2828 and ERR1022394.contigs.RAST.CDS.1418 and unknown gene and ERR1022394.contigs.RAST.CDS.2386 and ERR1022394.contigs.RAST.CDS.1408 and ERR1022394.contigs.RAST.CDS.2719 and ERR1022394.contigs.RAST.CDS.1412 and ERR1022394.contigs.RAST.CDS.1382 and ERR1022394.contigs.RAST.CDS.1370 and ERR1022394.contigs.RAST.CDS.1770 and ERR1022394.contigs.RAST.CDS.1362 and ERR1022394.contigs.RAST.CDS.2187 and ERR1022394.contigs.RAST.CDS.1391 and ERR1022394.contigs.RAST.CDS.1371 and ERR1022394.contigs.RAST.CDS.1377 and (ERR1022394.contigs.RAST.CDS.198 or ERR1022394.contigs.RAST.CDS.1699) and ERR1022394.contigs.RAST.CDS.374 and ERR1022394.contigs.RAST.CDS.2191 and ERR1022394.contigs.RAST.CDS.1378 and unknown gene and ERR1022394.contigs.RAST.CDS.2779 and ERR1022394.contigs.RAST.CDS.1385 and ERR1022394.contigs.RAST.CDS.2229 and unknown gene and ERR1022394.contigs.RAST.CDS.200 and ERR1022394.contigs.RAST.CDS.1380 and ERR1022394.contigs.RAST.CDS.2544 and ERR1022394.contigs.RAST.CDS.586 and ERR1022394.contigs.RAST.CDS.1409 and ERR1022394.contigs.RAST.CDS.1386 and ERR1022394.contigs.RAST.CDS.2438 and ERR1022394.contigs.RAST.CDS.2361 and ERR1022394.contigs.RAST.CDS.2730 and ERR1022394.contigs.RAST.CDS.744 and ERR1022394.contigs.RAST.CDS.2816 and ERR1022394.contigs.RAST.CDS.1379 and unknown gene and ERR1022394.contigs.RAST.CDS.2588 and ERR1022394.contigs.RAST.CDS.1387 and ERR1022394.contigs.RAST.CDS.1414 and ERR1022394.contigs.RAST.CDS.349 and unknown gene and ERR1022394.contigs.RAST.CDS.199 and ERR1022394.contigs.RAST.CDS.1369 and ERR1022394.contigs.RAST.CDS.1759 and ERR1022394.contigs.RAST.CDS.1395 and ERR1022394.contigs.RAST.CDS.1396 and ERR1022394.contigs.RAST.CDS.1383 and ERR1022394.contigs.RAST.CDS.2189 and ERR1022394.contigs.RAST.CDS.201 and ERR1022394.contigs.RAST.CDS.2781 and ERR1022394.contigs.RAST.CDS.2565 and ERR1022394.contigs.RAST.CDS.1393 and ERR1022394.contigs.RAST.CDS.1384 and ERR1022394.contigs.RAST.CDS.1394 and ERR1022394.contigs.RAST.CDS.1389 and ERR1022394.contigs.RAST.CDS.2078 and ERR1022394.contigs.RAST.CDS.2975 and ERR1022394.contigs.RAST.CDS.2900 and ERR1022394.contigs.RAST.CDS.1610 and ERR1022394.contigs.RAST.CDS.1392 and ERR1022394.contigs.RAST.CDS.1367 and ERR1022394.contigs.RAST.CDS.1361 and ERR1022394.contigs.RAST.CDS.2429 and ERR1022394.contigs.RAST.CDS.2813 and ERR1022394.contigs.RAST.CDS.2437 and ERR1022394.contigs.RAST.CDS.1390 and ERR1022394.contigs.RAST.CDS.1388 and ERR1022394.contigs.RAST.CDS.2731 and ERR1022394.contigs.RAST.CDS.1921 and ERR1022394.contigs.RAST.CDS.1758 and ERR1022394.contigs.RAST.CDS.2642 and ERR1022394.contigs.RAST.CDS.1413 and ERR1022394.contigs.RAST.CDS.1381 and ERR1022394.contigs.RAST.CDS.1376 | -
RNA transcription | → RNA transcription | cytoplasm | - | ERR1022394.contigs.RAST.CDS.1411 and unknown gene and ERR1022394.contigs.RAST.CDS.2634 and unknown genes and ERR1022394.contigs.RAST.CDS.1368 and (ERR1022394.contigs.RAST.CDS.2216 or ERR1022394.contigs.RAST.CDS.2938 or ERR1022394.contigs.RAST.CDS.378) and ERR1022394.contigs.RAST.CDS.2823 and ERR1022394.contigs.RAST.CDS.1410 and unknown gene and ERR1022394.contigs.RAST.CDS.701 and ERR1022394.contigs.RAST.CDS.632 and ERR1022394.contigs.RAST.CDS.2073 | -
Boundary reactions, cytoplasm, leaves the system: 4-Hydroxy-benzyl alcohol; 5-deoxyribose; Biotin.
Boundary reactions, cytoplasm, both ways: 4,5-dihydroxy-2,3-pentanedione; Produced biomass; Peptidoglycan polymer (n-1 subunits).
Boundary reactions, extracellular, both ways: meso-2,6-Diaminoheptanedioate; Acetate; Acetaldehyde; N-acetyl-D-glucosamine; Adenosylcobalamin; L-alanine; L-alanyl-L-aspartate; L-alanyl-L-glutamine; L-alanyl-L-glutamate; L-alanylglycine; L-alanyl-L-histidine; L-alanyl-L-leucine; L-alanyl-L-threonine; L-arabinose; Arbutin; L-arginine; Arsenobetaine; L-asparagine; Biotin; calcium(2+); Cob(I)alamin; Cob(II)alamin; Cadmium; L-cysteinylglycine; Chloride; Carbon dioxide; Co2+; chromate; Cu2+; Ethanol; Fe2+; Fe3+; Folate; Formate; D-Fructose; Fumarate; galactitol; D-Glucosamine; D-glucose; L-glutamine; L-glutamate; Glycyl-L-asparagine; Glycyl-L-aspartate; glycine betaine; Gly-Cys; Glycyl-L-glutamine; Glycyl-L-glutamate; Glycylleucine; Glycyl-L-methionine; Glycylphenylalanine; Glycylproline; Glycyl-L-tyrosine; proton; Hydrogen; Water; Hg2+; L-histidine; Hypoxanthine; potassium; D-lactate; L-lactate; L-leucine; Maltose; Maltohexaose; maltotriose; D-Mannose; Melibiose; L-methionine; L-methionyl-L-alanine; magnesium; Mn2+; D-Mannitol; Menaquinone 7; Sodium; Ammonium; Nitrate; O2; octadecanoate (n-C18:0); Ornithine; Lead; L-phenylalanine; Protoheme; hydrogenphosphate; (R)-Pantothenate; L-proline; Putrescine; Riboflavin; Salicin; D-glucitol; sulfate; Spermidine; Succinate; Sucrose; Taurine; Thiamin; Thymidine; Trehalose; thiosulfate(2-); L-tyrosine; uracil; Zinc.

Genes: ERR1022394.contigs.RAST.CDS.1931, ERR1022394.contigs.RAST.CDS.2071, ERR1022394.contigs.RAST.CDS.2219, ERR1022394.contigs.RAST.CDS.1045, ERR1022394.contigs.RAST.CDS.2190, ERR1022394.contigs.RAST.CDS.1338, ERR1022394.contigs.RAST.CDS.694, ERR1022394.contigs.RAST.CDS.574, ERR1022394.contigs.RAST.CDS.698, ERR1022394.contigs.RAST.CDS.2822, ERR1022394.contigs.RAST.CDS.2363, ERR1022394.contigs.RAST.CDS.2933, ERR1022394.contigs.RAST.CDS.2976, ERR1022394.contigs.RAST.CDS.2969, ERR1022394.contigs.RAST.CDS.699, ERR1022394.contigs.RAST.CDS.753, ERR1022394.contigs.RAST.CDS.2984, ERR1022394.contigs.RAST.CDS.77, ERR1022394.contigs.RAST.CDS.1075, ERR1022394.contigs.RAST.CDS.2998, ERR1022394.contigs.RAST.CDS.307, ERR1022394.contigs.RAST.CDS.66, ERR1022394.contigs.RAST.CDS.695, ERR1022394.contigs.RAST.CDS.2985, ERR1022394.contigs.RAST.CDS.1083, ERR1022394.contigs.RAST.CDS.3134, ERR1022394.contigs.RAST.CDS.2271, ERR1022394.contigs.RAST.CDS.2934, ERR1022394.contigs.RAST.CDS.379, ERR1022394.contigs.RAST.CDS.399, ERR1022394.contigs.RAST.CDS.700, ERR1022394.contigs.RAST.CDS.714, ERR1022394.contigs.RAST.CDS.2828, ERR1022394.contigs.RAST.CDS.1418, ERR1022394.contigs.RAST.CDS.2386, ERR1022394.contigs.RAST.CDS.1408, ERR1022394.contigs.RAST.CDS.2719, ERR1022394.contigs.RAST.CDS.1412, ERR1022394.contigs.RAST.CDS.1382, ERR1022394.contigs.RAST.CDS.1370, ERR1022394.contigs.RAST.CDS.1770, ERR1022394.contigs.RAST.CDS.1362, ERR1022394.contigs.RAST.CDS.2187, ERR1022394.contigs.RAST.CDS.1391, ERR1022394.contigs.RAST.CDS.1371, ERR1022394.contigs.RAST.CDS.1377, ERR1022394.contigs.RAST.CDS.198, ERR1022394.contigs.RAST.CDS.1699, ERR1022394.contigs.RAST.CDS.374, ERR1022394.contigs.RAST.CDS.2191, ERR1022394.contigs.RAST.CDS.1378, ERR1022394.contigs.RAST.CDS.2779, ERR1022394.contigs.RAST.CDS.1385, ERR1022394.contigs.RAST.CDS.2229, ERR1022394.contigs.RAST.CDS.200, ERR1022394.contigs.RAST.CDS.1380, ERR1022394.contigs.RAST.CDS.2544, ERR1022394.contigs.RAST.CDS.586, ERR1022394.contigs.RAST.CDS.1409, ERR1022394.contigs.RAST.CDS.1386, ERR1022394.contigs.RAST.CDS.2438, ERR1022394.contigs.RAST.CDS.2361, ERR1022394.contigs.RAST.CDS.2730, ERR1022394.contigs.RAST.CDS.744, ERR1022394.contigs.RAST.CDS.2816, ERR1022394.contigs.RAST.CDS.1379, ERR1022394.contigs.RAST.CDS.2588, ERR1022394.contigs.RAST.CDS.1387, ERR1022394.contigs.RAST.CDS.1414, ERR1022394.contigs.RAST.CDS.349, ERR1022394.contigs.RAST.CDS.199, ERR1022394.contigs.RAST.CDS.1369, ERR1022394.contigs.RAST.CDS.1759, ERR1022394.contigs.RAST.CDS.1395, ERR1022394.contigs.RAST.CDS.1396, ERR1022394.contigs.RAST.CDS.1383, ERR1022394.contigs.RAST.CDS.2189, ERR1022394.contigs.RAST.CDS.201, ERR1022394.contigs.RAST.CDS.2781, ERR1022394.contigs.RAST.CDS.2565, ERR1022394.contigs.RAST.CDS.1393, ERR1022394.contigs.RAST.CDS.1384, ERR1022394.contigs.RAST.CDS.1394, ERR1022394.contigs.RAST.CDS.1389, ERR1022394.contigs.RAST.CDS.2078, ERR1022394.contigs.RAST.CDS.2975, ERR1022394.contigs.RAST.CDS.2900, ERR1022394.contigs.RAST.CDS.1610, ERR1022394.contigs.RAST.CDS.1392, ERR1022394.contigs.RAST.CDS.1367, ERR1022394.contigs.RAST.CDS.1361, ERR1022394.contigs.RAST.CDS.2429, ERR1022394.contigs.RAST.CDS.2813, ERR1022394.contigs.RAST.CDS.2437, ERR1022394.contigs.RAST.CDS.1390, ERR1022394.contigs.RAST.CDS.1388, ERR1022394.contigs.RAST.CDS.2731, ERR1022394.contigs.RAST.CDS.1921, ERR1022394.contigs.RAST.CDS.1758, ERR1022394.contigs.RAST.CDS.2642, ERR1022394.contigs.RAST.CDS.1413, ERR1022394.contigs.RAST.CDS.1381, ERR1022394.contigs.RAST.CDS.1376, ERR1022394.contigs.RAST.CDS.1411, ERR1022394.contigs.RAST.CDS.2634, ERR1022394.contigs.RAST.CDS.1368, ERR1022394.contigs.RAST.CDS.2216, ERR1022394.contigs.RAST.CDS.2938, ERR1022394.contigs.RAST.CDS.378, ERR1022394.contigs.RAST.CDS.2823, ERR1022394.contigs.RAST.CDS.1410, ERR1022394.contigs.RAST.CDS.701, ERR1022394.contigs.RAST.CDS.632, ERR1022394.contigs.RAST.CDS.2073

Subsystem: Exchange/demand reaction